# Osteoclast differentiation - Pteropus vampyrus (Indian flying fox)
KEGG pathway pgig04380
Organism: Pteropus vampyrus (Indian flying fox) (Eukaryotes > Animals > Mammals > Chiroptera)
The steps and any description are KEGG's general ones. This genome's genes are matched to them by orthology.
Class: Organismal Systems > Development and regeneration

The osteoclasts, multinucleared cells originating from the hematopoietic monocyte-macrophage lineage, are responsible for bone resorption. Osteoclastogenesis is mainly regulated by signaling pathways activated by RANK and immune receptors, whose ligands are expressed on the surface of osteoblasts. Signaling from RANK changes gene expression patterns through transcription factors like NFATc1 and characterizes the active osteoclast.

## Interactions and regulation (reference wiring, genes placed by orthology)
* CSF1 activates CSF1R.
* CSF1R indirectly activates GRB2 and PIK3R2 group (PIK3R2, PIK3R1, PIK3CB, PIK3CD, PIK3CA, 120620206 [PIK3R1_2_3]).
* GRB2 indirectly activates MAPK1/MAPK3.
* PIK3R2 group indirectly activates AKT2/AKT1/AKT3.
* IFNG activates IFNGR1/IFNGR2.
* IFNGR1/IFNGR2 indirectly activates STAT1.
* STAT1 indirectly inhibits TRAF6/TRAF2.
* TRAF6/TRAF2 activates the complex of MAP3K7 + TAB1/TAB2.
* TRAF6/TRAF2 binds LCK/FYN and GAB2.
* TRAF6/TRAF2 indirectly activates RAC1 and MAP3K14.
* LCK/FYN indirectly activates PIK3R2 group.
* MAP3K14 activates CHUK by phosphorylation.
* CHUK activates RELB/NFKB2 by phosphorylation.
* RELB/NFKB2 induces expression of NFATC1 and IFNB1.
* GAB2 binds PLCG2.
* RAC1 activates NOX1 group (NOX1, NCF2, NCF1, NCF4, 120622893 [CYBA]).
* IL1A/IL1B/120593734 [IL1A] activates IL1R1.
* IL1R1 indirectly activates TRAF6/TRAF2.
* CYLD inhibits TRAF6/TRAF2.
* CYLD binds SQSTM1.
* SQSTM1 binds TRAF6/TRAF2.
* TNF activates TNFRSF1A.
* TNFRSF1A activates TRAF6/TRAF2.
* TGFB1/TGFB2 activates TGFBR1/TGFBR2.
* TNFRSF11B inhibits TNFSF11.
* TNFSF11 activates TNFRSF11A.
* TNFRSF11A activates TRAF6/TRAF2.
* TNFRSF11A indirectly activates BTK/TEC.
* TNFRSF11A indirectly activates FCGR1A/120584192 [FCGR2B]/120584194 [FCGR3] and 120592414 [TYROBP] by phosphorylation.
* BTK/TEC activates PLCG2 by phosphorylation.
* BTK/TEC binds BLNK/LCP2.
* BLNK/LCP2 binds PLCG2.
* FHL2 inhibits TRAF6/TRAF2.
* MAP3K7 indirectly activates MAP2K1, MAP2K6 and MAP2K7 by phosphorylation.
* MAP3K7 activates IKBKB by phosphorylation.
* IKBKB phosphorylates NFKBIA.
* NFKBIA dissociates from NFKB1/RELA.
* NFKB1/RELA induces expression of NFATC1 and IFNB1.
* MAP2K6 activates MAPK13 group (MAPK13, MAPK14, MAPK12, MAPK11) by phosphorylation.
* MAPK13 group activates FOS group (FOS, FOSL1, FOSL2, FOSB, JUN, JUND, JUNB) by phosphorylation.
* FOS group induces expression of NFATC1, IFNB1, CTSK, ACP5, CALCR and ITGB3.
* MAP2K7 activates MAPK10/MAPK8/MAPK9 by phosphorylation.
* MAPK10/MAPK8/MAPK9 activates FOS group by phosphorylation.
* The complex of OSCAR + FCGR1A/120584192 [FCGR2B]/120584194 [FCGR3] binds SYK.
* SYK activates BLNK/LCP2 by phosphorylation.
* The complex of TREM2/120603478 [SIRPA_B1_G] + 120592414 [TYROBP] binds SYK.
* Hydrogen peroxide indirectly activates MAPK13 group and MAPK10/MAPK8/MAPK9.
* PPP3CA group (PPP3CA, PPP3CC, PPP3CB, PPP3R1, PPP3R2) activates NFATC1 by dephosphorylation.
* NFATC1 induces expression of CTSK, ACP5, CALCR and ITGB3.
* IFNB1 activates IFNAR1/IFNAR2.
* IFNAR1/IFNAR2 binds JAK1/TYK2.
* JAK1/TYK2 activates STAT1/STAT2 by phosphorylation.
* STAT1/STAT2 binds IRF9.
* IRF9 indirectly inhibits FOS.
* SOCS1/SOCS3 binds JAK1/TYK2.
* CAMK4 activates CREB1 by phosphorylation.
* CREB1 induces expression of CTSK, ACP5, CALCR, ITGB3 and FOS.
* PPARG induces expression of FOS.

## Genes
* PIK3CB (120582132): phosphatidylinositol 4,5-bisphosphate 3-kinase catalytic subunit beta isoform isoform X1 [K00922; EC 2.7.1.153]
* PIK3CD (120585845): LOW QUALITY PROTEIN: phosphatidylinositol 4,5-bisphosphate 3-kinase catalytic subunit delta isoform [K00922; EC 2.7.1.153]
* PIK3CA (120596984): LOW QUALITY PROTEIN: phosphatidylinositol 4,5-bisphosphate 3-kinase catalytic subunit alpha isoform [K00922; EC 2.7.1.153]
* CTSK (120585212): cathepsin K [K01371; EC 3.4.22.38]
* NFKB1 (120591230): nuclear factor NF-kappa-B p105 subunit isoform X1 [K02580]
* PIK3R2 (120606549): phosphatidylinositol 3-kinase regulatory subunit beta [K02649]
* PIK3R1 (120608247): phosphatidylinositol 3-kinase regulatory subunit alpha isoform X1 [K02649]
* 120620206: phosphoinositide-3-kinase regulatory subunit alpha/beta/delta [K02649]
* TNF (120618944): tumor necrosis factor [K03156]
* TNFRSF1A (120611633): tumor necrosis factor receptor superfamily member 1A [K03158]
* TRAF2 (120599784): TNF receptor-associated factor 2 isoform X1 [K03173; EC 2.3.2.27]
* TRAF6 (120606104): TNF receptor-associated factor 6 [K03175; EC 2.3.2.27]
* PPP3CA (120591098): serine/threonine-protein phosphatase 2B catalytic subunit alpha isoform isoform X1 [K04348; EC 3.1.3.16]
* PPP3CC (120606631): LOW QUALITY PROTEIN: serine/threonine-protein phosphatase 2B catalytic subunit gamma isoform [K04348; EC 3.1.3.16]
* PPP3CB (120609542): serine/threonine-protein phosphatase 2B catalytic subunit beta isoform isoform X1 [K04348; EC 3.1.3.16]
* GRB2 (120600272): growth factor receptor-bound protein 2 [K04364]
* MAP2K1 (120604492): dual specificity mitogen-activated protein kinase kinase 1 isoform X1 [K04368; EC 2.7.12.2]
* MAPK1 (120606851): mitogen-activated protein kinase 1 isoform X1 [K04371; EC 2.7.11.24]
* MAPK3 (120620121): LOW QUALITY PROTEIN: mitogen-activated protein kinase 3 [K04371; EC 2.7.11.24]
* FOS (120619517): proto-oncogene c-Fos [K04379]
* 120593734: interleukin-1 alpha-like [K04383]
* IL1A (120610305): interleukin-1 alpha [K04383]
* IL1R1 (120584449): interleukin-1 receptor type 1 isoform X1 [K04386]
* TGFBR2 (120586804): TGF-beta receptor type-2 [K04388; EC 2.7.11.30]
* RAC1 (120616613): ras-related C3 botulinum toxin substrate 1 isoform X1 [K04392]
* TAB1 (120603000): TGF-beta-activated kinase 1 and MAP3K7-binding protein 1 [K04403]
* TAB2 (120589386): TGF-beta-activated kinase 1 and MAP3K7-binding protein 2 isoform X1 [K04404]
* MAP3K7 (120595002): mitogen-activated protein kinase kinase kinase 7 isoform X1 [K04427; EC 2.7.11.25]
* MAP2K7 (120598851): dual specificity mitogen-activated protein kinase kinase 7 isoform X1 [K04431; EC 2.7.12.2]
* MAP2K6 (120600014): dual specificity mitogen-activated protein kinase kinase 6 isoform X1 [K04433; EC 2.7.12.2]
* MAPK10 (120588349): mitogen-activated protein kinase 10 isoform X1 [K04440; EC 2.7.11.24]
* MAPK8 (120609636): mitogen-activated protein kinase 8 isoform X1 [K04440; EC 2.7.11.24]
* MAPK9 (120616614): mitogen-activated protein kinase 9 isoform X1 [K04440; EC 2.7.11.24]
* MAPK13 (120597571): mitogen-activated protein kinase 13 [K04441; EC 2.7.11.24]
* MAPK14 (120597692): mitogen-activated protein kinase 14 isoform X1 [K04441; EC 2.7.11.24]
* MAPK12 (120602825): mitogen-activated protein kinase 12 isoform X1 [K04441; EC 2.7.11.24]
* MAPK11 (120602826): mitogen-activated protein kinase 11 isoform X1 [K04441; EC 2.7.11.24]
* NFATC1 (120583821): nuclear factor of activated T-cells, cytoplasmic 1 isoform X1 [K04446]
* JUN (120621837): transcription factor AP-1 [K04448]
* JUND (120606555): transcription factor jun-D [K04449]
* AKT2 (120595669): RAC-beta serine/threonine-protein kinase isoform X1 [K04456; EC 2.7.11.1]
* AKT1 (120613959): RAC-alpha serine/threonine-protein kinase isoform X1 [K04456; EC 2.7.11.1]
* AKT3 (120619079): RAC-gamma serine/threonine-protein kinase isoform X1 [K04456; EC 2.7.11.1]
* MAP3K14 (120589252): mitogen-activated protein kinase kinase kinase 14 [K04466; EC 2.7.11.25]
* CHUK (120609204): inhibitor of nuclear factor kappa-B kinase subunit alpha isoform X1 [K04467; EC 2.7.11.10]
* NFKB2 (120609155): nuclear factor NF-kappa-B p100 subunit isoform X1 [K04469]
* FOSL1 (120584830): fos-related antigen 1 isoform X1 [K04502]
* IL1B (120593744): interleukin-1 beta [K04519]
* CALCR (120615111): calcitonin receptor [K04576]
* TGFBR1 (120597204): TGF-beta receptor type-1 isoform X1 [K04674; EC 2.7.11.30]
* IFNG (120604831): interferon gamma [K04687]
* IRF9 (120608511): interferon regulatory factor 9 isoform X1 [K04693]
* SOCS1 (120620390): suppressor of cytokine signaling 1 [K04694]
* SOCS3 (120600032): suppressor of cytokine signaling 3 [K04696]
* NFKBIA (120620765): NF-kappa-B inhibitor alpha [K04734]
* RELA (120584840): transcription factor p65 [K04735]
* ITPR1 (120582429): inositol 1,4,5-trisphosphate receptor type 1 isoform X1 [K04958]
* ITPR2 (120618337): inositol 1,4,5-trisphosphate receptor type 2 [K04959]
* ITPR3 (120597599): LOW QUALITY PROTEIN: inositol 1,4,5-trisphosphate receptor type 3 [K04960]
* CSF1R (120581540): macrophage colony-stimulating factor 1 receptor [K05090; EC 2.7.10.1]
* IFNAR1 (120598793): interferon alpha/beta receptor 1 [K05130]
* IFNAR2 (120598866): interferon alpha/beta receptor 2 isoform X1 [K05131]
* IFNGR1 (120615773): interferon gamma receptor 1 isoform X1 [K05132]
* IFNGR2 (120598794): interferon gamma receptor 2 isoform X1 [K05133]
* TNFRSF11A (120584464): tumor necrosis factor receptor superfamily member 11A isoform X1 [K05147]
* TNFRSF11B (120595471): tumor necrosis factor receptor superfamily member 11B [K05148]
* IFNB1 (120605473): interferon beta [K05415]
* CSF1 (120584998): macrophage colony-stimulating factor 1 isoform X1 [K05453]
* TNFSF11 (120614450): tumor necrosis factor ligand superfamily member 11 isoform X1 [K05473]
* FYN (120608606): tyrosine-protein kinase Fyn isoform X1 [K05703; EC 2.7.10.2]
* ATP2A2 (120616088): sarcoplasmic/endoplasmic reticulum calcium ATPase 2 [K05853; EC 7.2.2.10]
* ATP2A1 (120620145): sarcoplasmic/endoplasmic reticulum calcium ATPase 1 [K05853; EC 7.2.2.10]
* ATP2A3 (120621089): sarcoplasmic/endoplasmic reticulum calcium ATPase 3 isoform X1 [K05853; EC 7.2.2.10]
* SYK (120594126): tyrosine-protein kinase SYK isoform X1 [K05855; EC 2.7.10.2]
* LCK (120581990): tyrosine-protein kinase Lck isoform X1 [K05856; EC 2.7.10.2]
* PLCG2 (120622970): 1-phosphatidylinositol 4,5-bisphosphate phosphodiesterase gamma-2 [K05859; EC 3.1.4.11]
* CAMK4 (120590812): calcium/calmodulin-dependent protein kinase type IV isoform X1 [K05869; EC 2.7.11.17]
* CREB1 (120587583): cyclic AMP-responsive element-binding protein 1 isoform X1 [K05870]
* PPP3R1 (120594548): calcineurin subunit B type 1 [K06268]
* PPP3R2 (120596960): calcineurin subunit B type 2 [K06268]
* 120584194: low affinity immunoglobulin gamma Fc region receptor III-B-like isoform X1 [K06463]
* ITGB3 (120589273): integrin beta-3 isoform X1 [K06493]
* FCGR1A (120585164): high affinity immunoglobulin gamma Fc receptor I isoform X1 [K06498]
* 120603478: signal-regulatory protein beta-1-like [K06551]
* IKBKB (120595665): inhibitor of nuclear factor kappa-B kinase subunit beta isoform X1 [K07209; EC 2.7.11.10]
* IKBKG (120605919): NF-kappa-B essential modulator isoform X1 [K07210]
* LCP2 (120614724): lymphocyte cytosolic protein 2 isoform X1 [K07361]
* TEC (120588037): tyrosine-protein kinase Tec isoform X1 [K07364; EC 2.7.10.2]
* BTK (120611559): tyrosine-protein kinase BTK [K07370; EC 2.7.10.2]
* BLNK (120609262): B-cell linker protein [K07371]
* 120592414: TYRO protein tyrosine kinase binding protein [K07992]
* NOX1 (120611567): NADPH oxidase 1 isoform X1 [K08008]
* 120622893: cytochrome b-245, alpha polypeptide [K08009]
* NCF2 (120617574): neutrophil cytosolic factor 2 [K08010]
* NCF1 (120591575): neutrophil cytosol factor 1 isoform X1 [K08011]
* NCF4 (120614858): neutrophil cytosolic factor 4 [K08012]
* GAB2 (120590400): GRB2-associated-binding protein 2 isoform X1 [K08091]
* PPARG (120621474): peroxisome proliferator-activated receptor gamma isoform X1 [K08530]
* CYLD (120617262): ubiquitin carboxyl-terminal hydrolase CYLD isoform X1 [K08601; EC 3.4.19.12]
* JUNB (120618531): transcription factor jun-B [K09028]
* FOSB (120605302): protein FosB [K09029]
* FOSL2 (120621820): fos-like antigen 2 [K09030]
* RELB (120605283): transcription factor RelB isoform X1 [K09253]
* SPI1 (120607313): transcription factor PU.1 [K09438]
* MITF (120593791): microphthalmia-associated transcription factor isoform X1 [K09455]
* JAK1 (120583126): tyrosine-protein kinase JAK1 [K11217; EC 2.7.10.2]
* TYK2 (120610872): non-receptor tyrosine-protein kinase TYK2 [K11219; EC 2.7.10.2]
* STAT1 (120587473): signal transducer and activator of transcription 1-alpha/beta [K11220]
* STAT2 (120604905): signal transducer and activator of transcription 2 isoform X1 [K11221]
* 120584192: low affinity immunoglobulin gamma Fc region receptor II-like isoform X1 [K12560]
* TGFB1 (120586591): transforming growth factor beta-1 proprotein [K13375]
* TGFB2 (120619172): transforming growth factor beta-2 proprotein isoform X1 [K13376]
* OSCAR (120616476): osteoclast-associated immunoglobulin-like receptor [K14377]
* TREM2 (120596058): triggering receptor expressed on myeloid cells 2 [K14378]
* ACP5 (120610815): tartrate-resistant acid phosphatase type 5 [K14379; EC 3.1.3.2]
* FHL2 (120584468): four and a half LIM domains protein 2 isoform X1 [K14380]
* SQSTM1 (120616619): sequestosome-1 [K14381]
* NFATC2 (120603824): nuclear factor of activated T-cells, cytoplasmic 2 isoform X1 [K17332]
* TMEM64 (120614257): transmembrane protein 64 [K26770]
